KBase model GCF_000014745.1: Propanoate metabolism
Organism: Maricaulis maris MCS10
5 reactions and 3 genes.
The model file names no subsystems; reactions are grouped by the subsystem or pathway that their identifiers have in BiGG, VMH, KEGG or MetaCyc, so a group may be only a fragment of its pathway.

1. 2-Methyl-3-oxopropanoate:NAD+ oxidoreductase (CoA-propanoylating) (rxn00671_c0), EC 1.2.1.27
   NAD + CoA + 3-Oxo-2-methylpropanoate <-> NADH + CO2 + Propionyl-CoA  (cytosol)
   Genes: MMAR10_RS14630

2. Propanoate:CoA ligase (ADP-forming) (rxn00669_c0), EC 6.2.1.13
   ATP + CoA + Propionate <-> ADP + Phosphate + Propionyl-CoA  (cytosol)
   Genes: MMAR10_RS08410

3. ATP:propanoate adenylyltransferase (rxn00986_c0), EC 6.2.1.1, 6.2.1.17
   PPi + Propionyladenylate -> ATP + Propionate  (cytosol)
   Genes: MMAR10_RS08410

4. ATP:propanoate phosphotransferase (rxn00985_c0), EC 2.7.2.1, 2.7.2.15
   ATP + Propionate <-> ADP + Propionyl phosphate  (cytosol)
   Genes: MMAR10_RS00985

5. Propionyladenylate:CoA propionyltransferase (rxn00675_c0), EC 6.2.1.1, 6.2.1.17
   CoA + Propionyladenylate -> AMP + H+ + Propionyl-CoA  (cytosol)
   Genes: MMAR10_RS08410